One subsystem of KBase model GCF_000023065.1, a genome-scale metabolic model of Tolumonas auensis DSM 9187: 13 reactions and 14 genes.
The model file names no subsystems; reactions are grouped by the subsystem or pathway that their identifiers have in BiGG, VMH, KEGG or MetaCyc, so a group may be only a fragment of its pathway.

- NAD + D-Lyxitol ⇌ NADH + H+ + D-Lyxulose in the cytosol. D-arabinitol:NAD 4-oxidoreductase (EC 1.1.1.11), encoded by TOLA_RS15830. KEGG R05604.
- ATP + D-Lyxulose ⇌ ADP + H+ + D-Xylulose5-phosphate in the cytosol. ATP:D-xylulose 5-phosphotransferase (EC 2.7.1.17), encoded by TOLA_RS15835 and TOLA_RS00285. KEGG R01639.
- L-ribulose-5-phosphate ⇌ D-Xylulose5-phosphate in the cytosol. L-ribulose-5-phosphate 4-epimerase (EC 5.1.3.4), encoded by TOLA_RS10975 and TOLA_RS15750. KEGG R05850.
- ATP + D-Ribulose ⇌ ADP + H+ + D-Ribulose5-phosphate in the cytosol. ATP:D-ribulose 5-phosphotransferase (EC 2.7.1.16, 2.7.1.47), encoded by TOLA_RS10970. KEGG R01526.
- L-Arabinose ⇌ L-Ribulose in the cytosol. L-Arabinose aldose-ketose-isomerase (EC 5.3.1.4), encoded by TOLA_RS10980. KEGG R01761.
- ATP + L-Ribulose ⇌ ADP + H+ + L-ribulose-5-phosphate in the cytosol. ATP:L-ribulose 5-phosphotransferase (EC 2.7.1.16), encoded by TOLA_RS10970. KEGG R02439.
- UTP + Glucose-1-phosphate ⇌ PPi + UDP-glucose in the cytosol. UTP:alpha-D-glucose-1-phosphate uridylyltransferase (EC 2.7.7.9), encoded by TOLA_RS04795. KEGG R00289.
- D-Galacturonate ⇌ D-Tagaturonate in the cytosol. D-Galacturonate aldose-ketose-isomerase (EC 5.3.1.12), encoded by TOLA_RS14765 and TOLA_RS15530. KEGG R01983.
- NAD + D-Altronate ⇌ NADH + H+ + D-Tagaturonate in the cytosol. D-Altronate:NAD+ 3-oxidoreductase (EC 1.1.1.58), encoded by TOLA_RS15535. KEGG R02555.
- ATP + L-Lyxulose ⇌ ADP + H+ + L-Xylulose 1-phosphate in the cytosol. ATP:L-xylulose 1-phosphotransferase (EC 2.7.1.5), encoded by TOLA_RS05365. KEGG R01902.
- NAD + D-Mannonate ⇌ NADH + H+ + D-Fructuronate in the cytosol. D-Mannonate:NAD+ 5-oxidoreductase (EC 1.1.1.57), encoded by TOLA_RS14770. KEGG R02454.
- Glucuronate ⇌ D-Fructuronate in the cytosol. D-glucuronate aldose-ketose-isomerase (EC 5.3.1.12), encoded by TOLA_RS14765 and TOLA_RS15530. KEGG R01482.
- D-Mannonate → H2O + 2-keto-3-deoxygluconate in the cytosol. D-mannonate hydro-lyase (EC 4.2.1.8), encoded by TOLA_RS14775. KEGG R05606.

Subsystem: Pentose and glucuronate interconversions